Cardiolipin Biosynthesis CL(11:0/11:0/14:0/i-16:0) (SMP0256930)

Organism: Mus musculus
Category: Metabolite Pathway / Metabolic

Description:
Cardiolipin (CL) is an important component of the inner mitochondrial membrane where it constitutes about 20% of the total lipid composition. It is essential for the optimal function of numerous enzymes that are involved in mitochondrial energy metabolism (Wikipedia). Cardiolipin biosynthesis occurs mainly in the mitochondria, but there also exists an alternative synthesis route for CDP-diacylglycerol that takes place in the endoplasmic reticulum. This second route may supplement this pathway. All membrane-localized enzymes are coloured dark green in the image. First, dihydroxyacetone phosphate (or glycerone phosphate) from glycolysis is used by the cytosolic enzyme glycerol-3-phosphate dehydrogenase [NAD(+)] to synthesize sn-glycerol 3-phosphate. Second, the mitochondrial outer membrane enzyme glycerol-3-phosphate acyltransferase esterifies an acyl-group to the sn-1 position of sn-glycerol 3-phosphate to form 1-acyl-sn-glycerol 3-phosphate (lysophosphatidic acid or LPA). Third, the enzyme 1-acyl-sn-glycerol-3-phosphate acyltransferase converts LPA into phosphatidic acid (PA or 1,2-diacyl-sn-glycerol 3-phosphate) by esterifying an acyl-group to the sn-2 position of the glycerol backbone. PA is then transferred to the inner mitochondrial membrane to continue cardiolipin synthesis. Fourth, magnesium-dependent phosphatidate cytidylyltransferase catalyzes the conversion of PA into CDP-diacylglycerol. Fifth, CDP-diacylglycerol--glycerol-3-phosphate 3-phosphatidyltransferase synthesizes phosphatidylglycerophosphate (PGP). Sixth, phosphatidylglycerophosphatase and protein-tyrosine phosphatase dephosphorylates PGP to form phosphatidylglycerol (PG). Last, cardiolipin synthase catalyzes the synthesis of cardiolipin by transferring a phosphatidyl group from a second CDP-diacylglycerol to PG. It requires a divalent metal cation cofactor.

Proteins:
Glycerol-3-phosphate dehydrogenase [NAD(+)], cytoplasmic (Gpd1, P13707); Glycerol-3-phosphate dehydrogenase [NAD(+)], cytoplasmic (Gpd1, Q5DTS5); 1-Acyl-sn-glycerol-3-phosphate acyltransferase epsilon (Agpat5, Q9D1E8); 1-acyl-sn-glycerol-3-phosphate acyltransferase epsilon (Agpat5, Q8CGN6); Phosphatidate cytidylyltransferase 2 (Cds2, Q99L43); Phosphatidate cytidylyltransferase 2 (Cds2, Q6NSU1); CDP-diacylglycerol--glycerol-3-phosphate 3-phosphatidyltransferase, mitochondrial (Pgs1, Q8BHF7); CDP-diacylglycerol--glycerol-3-phosphate 3-phosphatidyltransferase, mitochondrial (Pgs1, Q8R4R7); Phosphatidylglycerophosphatase and protein-tyrosine phosphatase 1 (Ptpmt1, Q66GT5); Phosphatidylglycerophosphatase and protein-tyrosine phosphatase 1 (Ptpmt1, Q9D622); Glycerol-3-phosphate acyltransferase; Cardiolipin synthase

Genes in the diagram:
Gpam, Crls1

Metabolites:
Coenzyme A; Cytidine monophosphate; Cytidine triphosphate; Dihydroxyacetone phosphate; Glycerol 3-phosphate; Hydrogen Ion; NAD; NADH; PG(16:0/16:0); Phosphate; Pyrophosphate; Undecanoyl-CoA; Water

Reactions among these elements:
1. Dihydroxyacetone phosphate + NADH => Glycerol 3-phosphate + NAD; enzyme: Glycerol-3-phosphate dehydrogenase [NAD(+)], cytoplasmic (Gpd1)

References:
PMID 3027100, PMID 3755721, PMID 3015943, PMID 1721057, PMID 16682971, PMID 16141072